Base excision repair - Pseudomonas oryzihabitans USDA-ARS-USMARC-56511
KEGG pathway por03410
Organism: Pseudomonas oryzihabitans USDA-ARS-USMARC-56511 (Prokaryotes > Bacteria > other Gammaproteobacteria > Pseudomonas)
The steps and any description are KEGG's general ones. This genome's genes are matched to them by orthology.
Class: Genetic Information Processing > Replication and repair

Base excision repair (BER) is the predominant DNA damage repair pathway for the processing of small base lesions, derived from oxidation and alkylation damages. BER is normally defined as DNA repair initiated by lesion-specific DNA glycosylases and completed by either of the two sub-pathways: short-patch BER where only one nucleotide is replaced and long-patch BER where 2-13 nucleotides are replaced. Each sub-pathway of BER relies on the formation of protein complexes that assemble at the site of the DNA lesion and facilitate repair in a coordinated fashion. This process of complex formation appears to provide an increase in specificity and efficiency to the BER pathway, thereby facilitating the maintenance of genome integrity by preventing the accumulation of highly toxic repair intermediates.

Genes
APT59_08370: endonuclease III [K10773; EC 3.2.2.-, 4.2.99.18]
APT59_04970: uracil-DNA glycosylase [K03648; EC 3.2.2.27]
APT59_01665: A/G-specific adenine glycosylase [K03575; EC 3.2.2.31]
APT59_18215: 3-methyladenine DNA glycosylase [K03652; EC 3.2.2.21]
APT59_17410: 5-hydroxymethyluracil DNA glycosylase [K10563; EC 3.2.2.23, 4.2.99.18]
APT59_20375: DNA methylase [K13529; EC 3.2.2.21]
APT59_00180: 3-methyladenine DNA glycosylase [K01246; EC 3.2.2.20]
APT59_03345: DNA polymerase [K21929; EC 3.2.2.27]
APT59_21715: uracil-DNA glycosylase [K21929; EC 3.2.2.27]
APT59_08515: exodeoxyribonuclease III [K01142; EC 3.1.11.2]
APT59_11380: exonuclease III [K01142; EC 3.1.11.2]
APT59_21580: exodeoxyribonuclease III [K01142; EC 3.1.11.2]
APT59_00725: DNA polymerase I [K02335; EC 2.7.7.7]
APT59_17605: single-stranded-DNA-specific exonuclease RecJ [K07462; EC 3.1.-.-]
APT59_09210: DNA ligase (NAD(+)) LigA [K01972; EC 6.5.1.2]
